# Pyruvate metabolism - Ochrobactrum sp. EEELCW01
KEGG pathway ocl00620
Organism: Ochrobactrum sp. EEELCW01 (Prokaryotes > Bacteria > Alphaproteobacteria > Ochrobactrum)
Projected from a reference pathway through KEGG orthologs, so not all of it need apply to this organism.
Only part of this genome's gene assignments is listed here.
Class: Metabolism > Carbohydrate metabolism

Phosphate acetyltransferase-acetate kinase pathway, acetyl-CoA => acetate (module M00579, complete in this genome)
1) Acetyl-CoA <=> Acetyl phosphate. Acetyl-CoA + Orthophosphate <=> CoA + Acetyl phosphate (R00230, EC 2.3.1.8). Catalysed by phosphate acetyltransferase: pta (GTN27_17875), pta (GTN27_21680).
2) Acetyl phosphate <=> Acetate. ATP + Acetate <=> ADP + Acetyl phosphate (R00315, EC 2.7.2.1). Catalysed by acetate kinase: GTN27_21390.

CAM (Crassulacean acid metabolism), light (module M00169, complete in this genome)
1) (S)-Malate <=> Pyruvate + CO2. (S)-Malate + NADP+ <=> Pyruvate + CO2 + NADPH + H+ (R00216, EC 1.1.1.40). Catalysed by malate dehydrogenase (oxaloacetate-decarboxylating)(NADP+): GTN27_00810.
2) Pyruvate <=> Phosphoenolpyruvate. ATP + Pyruvate + Orthophosphate <=> AMP + Phosphoenolpyruvate + Diphosphate (R00206, EC 2.7.9.1). Catalysed by pyruvate, orthophosphate dikinase: GTN27_02815.

Further reactions
  Pyruvate + Thiamin diphosphate => 2-(alpha-Hydroxyethyl)thiamine diphosphate. Pyruvate + Thiamin diphosphate <=> 2-(alpha-Hydroxyethyl)thiamine diphosphate + CO2 (R00014, EC 1.2.4.1). Catalysed by pyruvate dehydrogenase E1 component subunit alpha: pdhA (GTN27_06475).
  2-(alpha-Hydroxyethyl)thiamine diphosphate + Enzyme N6-(lipoyl)lysine <=> [Dihydrolipoyllysine-residue acetyltransferase] S-acetyldihydrolipoyllysine + Thiamin diphosphate (R03270, EC 1.2.4.1). Catalysed by pyruvate dehydrogenase E1 component subunit alpha: pdhA.
  [Dihydrolipoyllysine-residue acetyltransferase] S-acetyldihydrolipoyllysine <=> Acetyl-CoA + Enzyme N6-(dihydrolipoyl)lysine. Acetyl-CoA + Enzyme N6-(dihydrolipoyl)lysine <=> CoA + [Dihydrolipoyllysine-residue acetyltransferase] S-acetyldihydrolipoyllysine (R02569, EC 2.3.1.12). Catalysed by pyruvate dehydrogenase E2 component (dihydrolipoyllysine-residue acetyltransferase): GTN27_06465.
  Enzyme N6-(dihydrolipoyl)lysine <=> Enzyme N6-(lipoyl)lysine. Enzyme N6-(dihydrolipoyl)lysine + NAD+ <=> Enzyme N6-(lipoyl)lysine + NADH + H+ (R07618, EC 1.8.1.4). Catalysed by dihydrolipoyl dehydrogenase: lpdA (GTN27_06455), GTN27_11625, lpdA (GTN27_17615).
  Oxaloacetate <=> (S)-Malate. (S)-Malate + NAD+ <=> Oxaloacetate + NADH + H+ (R00342, EC 1.1.1.37). Catalysed by malate dehydrogenase: mdh (GTN27_11665).
  Phosphoenolpyruvate => Pyruvate. ATP + Pyruvate <=> ADP + Phosphoenolpyruvate (R00200, EC 2.7.1.40). Catalysed by pyruvate kinase: pyk (GTN27_10515).
  Acetate <=> Acetyl adenylate. ATP + Acetate <=> Diphosphate + Acetyl adenylate (R00316, EC 6.2.1.1). Catalysed by acetyl-CoA synthetase: acs (GTN27_10815), GTN27_19195.
  Acetyl adenylate <=> Acetyl-CoA. Acetyl adenylate + CoA <=> AMP + Acetyl-CoA (R00236, EC 6.2.1.1). Catalysed by acetyl-CoA synthetase: acs, GTN27_19195.
  Acetyl-CoA => Acetoacetyl-CoA. 2 Acetyl-CoA <=> CoA + Acetoacetyl-CoA (R00238, EC 2.3.1.9). Catalysed by acetyl-CoA C-acetyltransferase: GTN27_10615, GTN27_14995, GTN27_19205.
  Pyruvate => Oxaloacetate. ATP + Pyruvate + HCO3- <=> ADP + Orthophosphate + Oxaloacetate (R00344, EC 6.4.1.1). Catalysed by pyruvate carboxylase: pyc (GTN27_10670).
  Acetyl-CoA => Malonyl-CoA. ATP + Acetyl-CoA + HCO3- <=> ADP + Orthophosphate + Malonyl-CoA (R00742, EC 6.4.1.2). Catalysed by acetyl-CoA carboxylase, biotin carboxylase subunit: accC (GTN27_05335).
  Acetyl-CoA => alpha-Isopropylmalate. alpha-Isopropylmalate + CoA <=> Acetyl-CoA + 3-Methyl-2-oxobutanoic acid + H2O (R01213, EC 2.3.3.13). Catalysed by 2-isopropylmalate synthase: GTN27_03545, leuA (GTN27_20015).
  Oxaloacetate <=> Phosphoenolpyruvate. ATP + Oxaloacetate <=> ADP + Phosphoenolpyruvate + CO2 (R00341, EC 4.1.1.49). Catalysed by phosphoenolpyruvate carboxykinase (ATP): GTN27_12080.
  Phosphoenolpyruvate => Pyruvate. Nucleoside triphosphate + Pyruvate <=> NDP + Phosphoenolpyruvate (R02320, EC 2.7.1.40). Catalysed by pyruvate kinase: pyk.
  (S)-Malate <=> Fumarate. (S)-Malate <=> Fumarate + H2O (R01082, EC 4.2.1.2). Catalysed by fumarate hydratase, class II: fumC (GTN27_19630).
  Ethanol <=> Acetaldehyde. Ethanol + NADP+ <=> Acetaldehyde + NADPH + H+ (R00746, EC 1.1.1.2). Catalysed by alcohol dehydrogenase (NADP+): GTN27_17360.
  Acetaldehyde <=> Acetate. Acetaldehyde + NAD+ + H2O <=> Acetate + NADH + H+ (R00710, EC 1.2.1.3). Catalysed by aldehyde dehydrogenase (NAD+): GTN27_09870, GTN27_16515, GTN27_20605.
  Acetaldehyde <=> Acetate. Acetaldehyde + NADP+ + H2O <=> Acetate + NADPH + H+ (R00711, EC 1.2.1.-). Catalysed by aldehyde dehydrogenase: GTN27_01070.
  Ethanol <=> Acetaldehyde. Ethanol + NAD+ <=> Acetaldehyde + NADH + H+ (R00754, EC 1.1.1.1). Catalysed by alcohol dehydrogenase: GTN27_05070; S-(hydroxymethyl)glutathione dehydrogenase / alcohol dehydrogenase: GTN27_00740; alcohol dehydrogenase, propanol-preferring: adhP (GTN27_01075).
  (R)-S-Lactoylglutathione <=> Methylglyoxal. (R)-S-Lactoylglutathione <=> Glutathione + Methylglyoxal (R02530, EC 4.4.1.5). Catalysed by lactoylglutathione lyase: GTN27_07150.

Modules complete in this genome
  Phosphate acetyltransferase-acetate kinase pathway, acetyl-CoA => acetate (M00579)
  CAM (Crassulacean acid metabolism), light (M00169)
